One subsystem of META-1 (Salb-GEM), a genome-scale metabolic model of Streptomyces albus J1074: 3 reactions and 5 genes.

- 2-oxoglutarate + L-isoleucine <=> (S)-3-methyl-2-oxopentanoate + L-glutamate in the system. branched-chain-amino-acid aminotransferase;isoleucine transaminase;L-isoleucine:2-oxoglutarate aminotransferase (EC 2.6.1.42), encoded by AGI90764.1.
- (S)-3-methyl-2-oxopentanoate + CoA + NAD+ <=> 2-methylbutanoyl-CoA + CO2 + NADH in the system. 2-keto-3-methyl-valerate dehydrogenase;3-methyl-2-oxopentanoate dehydrogenase (EC 1.2.1.25), encoded by AGI87079.1 or AGI89398.1 or AGI91023.1.
- 2-methylbutanoyl-CoA + ETF-Oxidized + H+ <=> (E)-2-methylcrotonoyl-CoA + ETF-Reduced in the system. S-2-methylbutryl-CoA:FAD oxidoreductase;2-methylbutanoyl-CoA dehydrogenase (EC 1.3.8.5), encoded by AGI90541.1.

Genes: AGI90764.1, AGI90541.1, AGI87079.1, AGI89398.1, AGI91023.1

Subsystem: L-isoleucine degradation I